Beta-alanine metabolism in Escherichia coli KTE200
Subsystem of AGORA2 Escherichia coli KTE200, a genome-scale metabolic model of Escherichia coli KTE200, version 2.01. It holds 8 reactions and 19 genes.

1. Aminobutyraldehyde Dehydrogenase, EC 1.2.1.-, 1.2.1.19, 1.2.1.3
   4-Aminobutanal + H2O + NAD+ → 4-Aminobutanoate + 2 H+ + NADH  (cytosol)
   Genes: (WP_000153502.1 or WP_000115926.1 or WP_001065562.1 or WP_001309845.1 or WP_001075682.1) or A15A_RS15175 or (A15A_RS06025 or WP_000799946.1 or WP_001289182.1) or A15A_RS15300

2. 4-Aminobutyraldehyde:nad[c]+ oxidoreductase, EC 1.2.1.3
   4-Aminobutanal + H2O + NADP+ ⇌ 4-Aminobutanoate + 2 H+ + NADPH  (cytosol)
   Genes: WP_001309845.1 or WP_001075682.1 or WP_001065562.1 or WP_000115926.1 or WP_000153502.1

3. Aspartate 1-Decarboxylase, EC 4.1.1.11, 4.1.1.15
   L-aspartate + H+ → beta-alanine + CO2  (cytosol)
   Genes: 1181746.3.454.peg

4. beta-Alanyl-N(pai)-methyl-L-histidine hydrolase
   Anserine + H2O ⇌ 3-Methylhistidine + beta-alanine  (cytosol)
   Genes: WP_000444561.1

5. N-(D-1-carboxyethyl)-beta-alanine:NAD+ oxidoreductase(beta-alanine-forming)
   beta-Alanopine + H2O + NAD+ ⇌ beta-alanine + H+ + NADH + Pyruvate  (cytosol)
   Genes: A15A_RS0124595 or WP_000624375.1

6. N-Acetyl-beta-alanine amidohydrolase
   H2O + N-Acetyl-beta-alanine ⇌ Acetate + beta-alanine  (cytosol)
   Genes: WP_000271154.1 or A15A_RS19380 or WP_001326623.1

7. beta-Alanyl-CoA cmmonia-lyase
   beta-Alanyl-CoA ⇌ H+ + Ammonium + acryloyl-CoA(4-)  (cytosol)
   Genes: WP_001230087.1 or A15A_RS03185

8. Beta-Aminopropion Aldehyde:NAD+ Oxidoreductase
   beta-Aminopropion aldehyde + H2O + NAD+ → beta-alanine + 2 H+ + NADH  (cytosol)
   Genes: (WP_001075682.1 or WP_001309845.1 or WP_001065562.1 or WP_000115926.1 or WP_000153502.1) or A15A_RS15300

Genes: WP_000153502.1, WP_000115926.1, WP_001065562.1, WP_001309845.1, WP_001075682.1, A15A_RS15175, A15A_RS06025, WP_000799946.1, WP_001289182.1, A15A_RS15300, 1181746.3.454.peg, WP_001230087.1, A15A_RS03185, WP_000444561.1, A15A_RS0124595, WP_000624375.1, WP_000271154.1, A15A_RS19380, WP_001326623.1